One subsystem of KBase model GCF_000183745.1, a genome-scale metabolic model of Oceanithermus profundus DSM 14977: 18 reactions and 18 genes.
The model file names no subsystems; reactions are grouped by the subsystem or pathway that their identifiers have in BiGG, VMH, KEGG or MetaCyc, so a group may be only a fragment of its pathway.

reaction | equation | compartment | EC | gene rule | PMID
ATP:shikimate 3-phosphotransferase | ATP + Shikimate <=> ADP + H+ + 3-phosphoshikimate | cytosol | 2.7.1.71 | OCEPR_RS07040 | -
Phosphoenolpyruvate:3-phosphoshikimate 5-O-(1-carboxyvinyl)-transferase | Phosphoenolpyruvate + 3-phosphoshikimate <=> Phosphate + 5-O--1-Carboxyvinyl-3-phosphoshikimate | cytosol | 2.5.1.19 | OCEPR_RS08905 | -
5-O-(1-Carboxyvinyl)-3-phosphoshikimate phosphate-lyase (chorismate-forming) | 5-O--1-Carboxyvinyl-3-phosphoshikimate => Phosphate + Chorismate | cytosol | 4.2.3.5 | OCEPR_RS07035 | -
Chorismate pyruvate-lyase (amino-accepting) | L-Glutamine + Chorismate => Pyruvate + L-Glutamate + H+ + Anthranilate | cytosol | 4.1.3.27 | OCEPR_RS10210 and OCEPR_RS10205 | -
N-(5-Phospho-D-ribosyl)anthranilate:pyrophosphate phosphoribosyl-transferase | Anthranilate + PRPP => PPi + H+ + N-5-phosphoribosyl-anthranilate | cytosol | 2.4.2.18 | OCEPR_RS10215 | -
N-(5-Phospho-beta-D-ribosyl)anthranilate ketol-isomerase | N-5-phosphoribosyl-anthranilate <=> 1-(2-carboxyphenylamino)-1-deoxyribulose 5-phosphate | cytosol | 5.3.1.24 | OCEPR_RS11080 | -
1-(2-Carboxyphenylamino)-1-deoxy-D-ribulose-5-phosphate carboxy-lyase(cyclizing) | H+ + 1-(2-carboxyphenylamino)-1-deoxyribulose 5-phosphate => H2O + CO2 + Indoleglycerol phosphate | cytosol | 4.1.1.48 | OCEPR_RS06140 | -
(1S,2R)-1-C-(indol-3-yl)glycerol 3-phosphate D-glyceraldehyde-3-phosphate-lyase | Indoleglycerol phosphate <=> Glyceraldehyde3-phosphate + indol | cytosol | 4.1.2.8, 4.2.1.20 | OCEPR_RS05560 and OCEPR_RS05555 | -
L-serine hydro-lyase (adding indole; L-tryptophan-forming) | L-Serine + indol => H2O + L-Tryptophan | cytosol | 4.2.1.122, 4.2.1.20 | OCEPR_RS05560 and OCEPR_RS05555 | -
Chorismate pyruvatemutase | Chorismate => Prephenate | cytosol | 5.4.99.5 | OCEPR_RS05375 | -
Prephenate:NAD+ oxidoreductase(decarboxylating) | NAD + Prephenate => NADH + CO2 + p-hydroxyphenylpyruvate | cytosol | 1.3.1.12 | OCEPR_RS05990 | -
Prephenate:NADP+ oxidoreductase(decarboxylating) | NADP + Prephenate => NADPH + CO2 + p-hydroxyphenylpyruvate | cytosol | 1.3.1.13 | OCEPR_RS05990 | -
prephenate hydro-lyase (decarboxylating; phenylpyruvate-forming) | H+ + Prephenate => H2O + CO2 + Phenylpyruvate | cytosol | 4.2.1.51, 4.2.1.91 | OCEPR_RS05095 | -
chorismate pyruvate-lyase (amino-accepting; anthranilate-forming) | NH3 + Chorismate => H2O + Pyruvate + H+ + Anthranilate | cytosol | 4.1.3.27 | OCEPR_RS10210 and OCEPR_RS10205 | -
Shikimate:NADP+ 3-oxidoreductase | NADP + Shikimate <=> NADPH + H+ + 3-Dehydroshikimate | cytosol | 1.1.1.25, 1.1.1.282 | OCEPR_RS05290 | -
Phosphoenolpyruvate:D-erythrose-4-phosphate C-(1-carboxyvinyl)transferase (phosphate hydrolysing, 2-carboxy-2-oxoethyl-forming) | H2O + Phosphoenolpyruvate + D-Erythrose4-phosphate => Phosphate + DAHP | cytosol | 2.5.1.54, 4.1.2.15 | OCEPR_RS11110 and OCEPR_RS05985 | -
2-Dehydro-3-deoxy-D-arabino-heptonate 7-phosphate phosphate-lyase (cyclyzing) | DAHP => Phosphate + 5-Dehydroquinate | cytosol | 4.2.3.4 | OCEPR_RS07045 | -
3-Dehydroquinate hydro-lyase | 5-Dehydroquinate => H2O + 3-Dehydroshikimate | cytosol | 4.2.1.10 | OCEPR_RS07050 | -

Genes: OCEPR_RS05560, OCEPR_RS05555, OCEPR_RS07040, OCEPR_RS05990, OCEPR_RS07045, OCEPR_RS10210, OCEPR_RS10205, OCEPR_RS05375, OCEPR_RS05290, OCEPR_RS05095, OCEPR_RS07035, OCEPR_RS11080, OCEPR_RS10215, OCEPR_RS08905, OCEPR_RS07050, OCEPR_RS11110, OCEPR_RS05985, OCEPR_RS06140

Subsystem: Phenylalanine, tyrosine and tryptophan biosynthesis